Propanoate metabolism in Ligilactobacillus salivarius
Subsystem of Lactobacillus salivarius strain KLW004 (Tjmoutinho/Lactobacillus), a genome-scale metabolic model of Ligilactobacillus salivarius. It holds 8 reactions and 10 genes.
The model file names no subsystems; reactions are grouped by the subsystem or pathway that their identifiers have in BiGG, VMH, KEGG or MetaCyc, so a group may be only a fragment of its pathway.

reaction | equation | compartment | EC | gene rule | PMID
(S)-2-Methyl-3-oxopropanoyl-CoA:pyruvate carboxyltransferase | Pyruvate + D-methylmalonyl-CoA <=> Oxaloacetate + Propionyl-CoA | cytosol | 2.1.3.1 | 1624__SBML_DOT]SBML_DOT__peg_._1349 | -
Malonyl-CoA:pyruvate carboxytransferase | Pyruvate + Malonyl-CoA <=> Acetyl-CoA + Oxaloacetate | cytosol | 2.1.3.1 | 1624__SBML_DOT]SBML_DOT__peg_._1349 | -
propanoyl-CoA:formate C-propanoyltransferase | CoA + 2-Oxobutyrate <=> Formate + Propionyl-CoA | cytosol | 2.3.1.-, 2.3.1.54 | 1624__SBML_DOT]SBML_DOT__peg_._172 | -
propanoyl-CoA:phosphate propanoyltransferase | Phosphate + Propionyl-CoA <=> CoA + Propionyl phosphate | cytosol | 2.3.1.-, 2.3.1.222, 2.3.1.8 | 1624__SBML_DOT]SBML_DOT__peg_._1303 | -
ATP:propanoate phosphotransferase | ATP + Propionate <=> ADP + Propionyl phosphate | cytosol | 2.7.2.1, 2.7.2.15 | 1624__SBML_DOT]SBML_DOT__peg_._1620 or 1624__SBML_DOT]SBML_DOT__peg_._336 | -
3-oxopropanoate:NADP+ oxidoreductase (CoA-malonylating) | NADP + CoA + 3-Oxopropanoate <=> NADPH + H+ + Malonyl-CoA | cytosol | 1.2.1.-, 1.2.1.18, 1.2.1.75 | 1624__SBML_DOT]SBML_DOT__peg_._1212 | -
(S)-Methylmalonyl-CoA hydrolase | H2O + D-methylmalonyl-CoA <=> CoA + H+ + Methylmalonate | cytosol | 3.1.2.17 | 1624__SBML_DOT]SBML_DOT__peg_._655 | -
2-Hydroxybutyrate:NAD+ oxidoreductase | NAD + 2-Hydroxybutyrate <=> NADH + H+ + 2-Oxobutyrate | cytosol | 1.1.1.27 | 1624__SBML_DOT]SBML_DOT__peg_._1360 or 1624__SBML_DOT]SBML_DOT__peg_._1451 or 1624__SBML_DOT]SBML_DOT__peg_._600 | -

Genes: 1624__SBML_DOT]SBML_DOT__peg_._1349, 1624__SBML_DOT]SBML_DOT__peg_._172, 1624__SBML_DOT]SBML_DOT__peg_._1212, 1624__SBML_DOT]SBML_DOT__peg_._1303, 1624__SBML_DOT]SBML_DOT__peg_._1620, 1624__SBML_DOT]SBML_DOT__peg_._336, 1624__SBML_DOT]SBML_DOT__peg_._655, 1624__SBML_DOT]SBML_DOT__peg_._1360, 1624__SBML_DOT]SBML_DOT__peg_._1451, 1624__SBML_DOT]SBML_DOT__peg_._600